# Cardiolipin Biosynthesis CL(i-14:0/18:0/i-20:0/a-25:0) (PW242067)

Organism: Homo sapiens
Category: Metabolic

## Summary
Cardiolipin (CL) is an important component of the inner mitochondrial membrane where it constitutes about 20% of the total lipid composition. It is essential for the optimal function of numerous enzymes that are involved in mitochondrial energy metabolism (Wikipedia). Cardiolipin biosynthesis occurs mainly in the mitochondria, but there also exists an alternative synthesis route for CDP-diacylglycerol that takes place in the endoplasmic reticulum. This second route may supplement this pathway. All membrane-localized enzymes are coloured dark green in the image. First, dihydroxyacetone phosphate (or glycerone phosphate) from glycolysis is used by the cytosolic enzyme glycerol-3-phosphate dehydrogenase [NAD(+)] to synthesize sn-glycerol 3-phosphate. Second, the mitochondrial outer membrane enzyme glycerol-3-phosphate acyltransferase esterifies an acyl-group to the sn-1 position of sn-glycerol 3-phosphate to form 1-acyl-sn-glycerol 3-phosphate (lysophosphatidic acid or LPA). Third, the enzyme 1-acyl-sn-glycerol-3-phosphate acyltransferase converts LPA into phosphatidic acid (PA or 1,2-diacyl-sn-glycerol 3-phosphate) by esterifying an acyl-group to the sn-2 position of the glycerol backbone. PA is then transferred to the inner mitochondrial membrane to continue cardiolipin synthesis. Fourth, magnesium-dependent phosphatidate cytidylyltransferase catalyzes the conversion of PA into CDP-diacylglycerol. Fifth, CDP-diacylglycerol--glycerol-3-phosphate 3-phosphatidyltransferase synthesizes phosphatidylglycerophosphate (PGP). Sixth, phosphatidylglycerophosphatase and protein-tyrosine phosphatase dephosphorylates PGP to form phosphatidylglycerol (PG). Last, cardiolipin synthase catalyzes the synthesis of cardiolipin by transferring a phosphatidyl group from a second CDP-diacylglycerol to PG. It requires a divalent metal cation cofactor.

## Reactions among these elements
1. Dihydroxyacetone phosphate + NADH => Glycerol 3-phosphate + NAD; catalysed by Glycerol-3-phosphate dehydrogenase [NAD(+)], cytoplasmic (GPD1)
2. Isotetradecanoyl-CoA + Glycerol 3-phosphate => Coenzyme A + LysoPA(i-14:0/0:0); catalysed by Glycerol-3-phosphate acyltransferase (GPAM)

## Proteins
Glycerol-3-phosphate dehydrogenase [NAD(+)], cytoplasmic (GPD1, P21695); 1-Acyl-sn-glycerol-3-phosphate acyltransferase epsilon (AGPAT5, Q9NUQ2); Phosphatidate cytidylyltransferase 2 (CDS2, O95674); CDP-diacylglycerol--glycerol-3-phosphate 3-phosphatidyltransferase, mitochondrial (PGS1, Q32NB8); Phosphatidylglycerophosphatase and protein-tyrosine phosphatase 1 (PTPMT1, Q8WUK0); Cardiolipin synthase (CRLS1, Q9UJA2); Glycerol-3-phosphate acyltransferase

## Genes in the diagram
GPAM

## Metabolites
CDP-DG(i-20:0/a-25:0); Coenzyme A; Cytidine monophosphate; Cytidine triphosphate; Dihydroxyacetone phosphate; Glycerol 3-phosphate; Hydrogen Ion; Isotetradecanoyl-CoA; LysoPA(i-14:0/0:0); NAD; NADH; PG(16:0/16:0); Phosphate; Pyrophosphate; Stearoyl-CoA; Water

## References
PMID 16678169, PMID 21173190, PMID 22409430, PMID 16460752